Galactose metabolism in Escherichia coli IAI39
Subsystem of AGORA2 Escherichia coli IAI39, a genome-scale metabolic model of Escherichia coli IAI39, version 2.01. It holds 14 reactions and 18 genes.

1. galactose-6-phosphate isomerase (GAL6PI), EC 5.3.1.26
   6-Phospho-D-galactose <-> D-Tagatose 6-phosphate  (cytosol)
   Genes: YP_002406113.1 or ECIAI39_0065

2. Galactitol-1-phosphate dehydrogenase (GLTPD), EC 1.1.1.251
   Galactitol 1-phosphate + NAD+ <-> H+ + NADH + D-Tagatose 6-phosphate  (cytosol)
   Genes: ECIAI39_0926 or ECIAI39_0926

3. galactonate dehydratase (GALCTND), EC 4.2.1.6
   D-Galactonate -> 2-Dehydro-3-deoxy-D-galactonate + H2O  (cytosol)
   Genes: (ECIAI39_4294 or YP_002410168.1) or (ECIAI39_4294 or YP_002410168.1)

4. 2-dehydro-3-deoxygalactonokinase (DDGALK), EC 2.7.1.58
   2-Dehydro-3-deoxy-D-galactonate + ATP -> 2-Dehydro-3-deoxy-D-galactonate 6-phosphate + ADP + H+  (cytosol)
   Genes: ECIAI39_4296 or ECIAI39_3165

5. 2-dehydro-3-deoxy-6-phosphogalactonate aldolase (DDPGALA), EC 4.1.2.21
   2-Dehydro-3-deoxy-D-galactonate 6-phosphate <-> Glyceraldehyde 3-phosphate + Pyruvate  (cytosol)
   Genes: ECIAI39_4295 or ECIAI39_3554

6. Tagatose-bisphosphate aldolase (TGBPA), EC 4.1.2.40
   D-Tagatose 1,6-biphosphate <-> Dihydroxyacetone phosphate + Glyceraldehyde 3-phosphate  (cytosol)
   Genes: ECIAI39_3638

7. galactitol-1-phosphate:NAD+ oxidoreductase (GTLPOR)
   Galactitol 1-phosphate + NAD+ <-> L-Tagatose 6-phosphate + NADH  (cytosol)
   Genes: ECIAI39_0926

8. 3-Ketolactose galactohydrolase (KLGH)
   3-Ketolactose + H2O <-> 3-Keto-beta-D-galactose + beta D-glucose  (cytosol)
   Genes: ECIAI39_0334

9. b-galactosidase (LACZ), EC 3.2.1.23
   H2O + Lactose -> D-Galactose + D-glucose  (cytosol)
   Genes: ECIAI39_0334 or ECIAI39_0334

10. Galactokinase (GALK), EC 2.7.1.6
   ATP + D-Galactose -> ADP + D-galactopyranose 1-phosphate + H+  (cytosol)
   Genes: ECIAI39_0725 or YP_002406751.1

11. Galactose-1-Phosphate Uridylyltransferase (GALT), EC 2.7.7.10, 2.7.7.64
   D-galactopyranose 1-phosphate + H+ + UTP <-> Diphosphate + UDP-D-galactose(2-)  (cytosol)
   Genes: ECIAI39_0726 or YP_002406752.1

12. UDPglucose 4-Epimerase (UDPG4E), EC 5.1.3.2
   UDPglucose <-> UDP-D-galactose(2-)  (cytosol)
   Genes: ECIAI39_0727

13. UDPglucose-Hexose-1-Phosphate Uridylyltransferase (UGLT), EC 2.7.7.12
   D-galactopyranose 1-phosphate + UDPglucose <-> D-Glucose 1-phosphate + UDP-D-galactose(2-)  (cytosol)

14. UTP-Glucose-1-Phosphate Uridylyltransferase (GALU), EC 2.7.7.9
   D-Glucose 1-phosphate + H+ + UTP <-> Diphosphate + UDPglucose  (cytosol)
   Genes: ECIAI39_1571 or ECIAI39_0973

Genes: ECIAI39_4296, ECIAI39_3165, ECIAI39_4295, ECIAI39_3554, YP_002406113.1, ECIAI39_0065, ECIAI39_4294, YP_002410168.1, ECIAI39_0725, YP_002406751.1, ECIAI39_0726, YP_002406752.1, ECIAI39_1571, ECIAI39_0973, ECIAI39_0926, ECIAI39_0334, ECIAI39_3638, ECIAI39_0727